Aminosugar metabolism in Staphylococcus aureus M0427
Subsystem of AGORA2 Staphylococcus aureus M0427, a genome-scale metabolic model of Staphylococcus aureus M0427, version 2.01. It holds 13 reactions and 16 genes.

reaction | equation | compartment | EC | gene rule | PMID
N-Acetylneuraminate lyase | N-acetylneuraminate => N-acetyl-D-mannosamine + Pyruvate | cytosol | 4.1.3.3 | U11_RS05260 | -
N-Acetyl-D-Mannosamine Kinase | N-acetyl-D-mannosamine + ATP => N-acetyl-D-mannosamine 6-phosphate(2-) + ADP + H+ | cytosol | 2.7.1.60 | U11_RS05265 | -
N-acetylmannosamine 6-phosphate epimerase | N-acetyl-D-mannosamine 6-phosphate(2-) <=> N-acetyl-D-glucosamine 6-phosphate(2-) | cytosol | 5.1.3.9 | U11_RS05275 | -
N-Acetylglucosamine-6-Phosphate Deacetylase | N-acetyl-D-glucosamine 6-phosphate(2-) + H2O => Acetate + D-Glucosamine 6-phosphate | cytosol | 3.5.1.25 | U11_RS07125 | -
Glucosamine-6-Phosphate Deaminase | D-Glucosamine 6-phosphate + H2O => D-Fructose 6-phosphate + Ammonium | cytosol | 3.5.99.6 | U11_RS06475 | -
Glutamine-Fructose-6-Phosphate Transaminase | D-Fructose 6-phosphate + L-glutamine => D-Glucosamine 6-phosphate + L-glutamate | cytosol | 2.6.1.16 | 1157029.3.2017.peg | -
UDP-N-acetyl-D-glucosamine 2-epimerase (Hydrolysis) | H2O + UDP-N-acetyl-alpha-D-glucosamine(2-) <=> N-acetyl-D-mannosamine + H+ + UDP | cytosol | 3.2.1.183, 5.1.3.14, 5.1.3.7 | U11_RS14000 or U11_RS04520 or U11_RS04475 | -
UDP-N-Acetylglucosamine Diphosphorylase | N-Acetyl-D-glucosamine 1-phosphate + H+ + UTP => Diphosphate + UDP-N-acetyl-alpha-D-glucosamine(2-) | cytosol | 2.7.7.23 | 1157029.3.412_5_4.peg | -
UDP-N-acetylglucosamine 2-epimerase | UDP-N-acetyl-alpha-D-glucosamine(2-) <=> UDP-N-acetyl-D-mannosamine | cytosol | 5.1.3.14 | U11_RS14000 or U11_RS04520 or U11_RS04475 | -
beta-1,4-N-acetylmannosaminyltransferase | UDP-N-acetyl-D-mannosamine + Undecaprenyl diphospho N-acetyl-glucosamine <=> N-Acetyl-beta-D-mannosaminyl-1,4-N-acetyl-D- glucosaminyldiphosphoundecaprenol + H+ + UDP | cytosol | 2.4.1.187 | U11_RS06800 | -
UDP-N-acetyl-D-mannosamine oxidoreductase | H2O + 2 NAD+ + UDP-N-acetyl-D-mannosamine => 3 H+ + 2 NADH + UDP-N-acetyl-D-mannosaminouronate | cytosol | 1.1.1.336 | U11_RS04515 | -
UDP-N-Acetylglucosamine 4-Epimerase | UDP-N-acetyl-alpha-D-glucosamine(2-) <=> UDP-N-acetyl-D-galactosamine(2-) | cytosol | 5.1.3.7 | U11_RS04510 or U11_RS04335 | -
UDP-N-acetylglucosamine 1-carboxyvinyltransferase (EC 2.5.1.7) | Phosphoenolpyruvate + UDP-N-acetyl-alpha-D-glucosamine(2-) <=> phosphate + UDP-N-acetyl-3-O-(1-carboxyvinyl)-D-glucosamine | cytosol | 2.5.1.7 | U11_RS13945 or U11_RS14065 | -